Lactobacillus reuteri strain 107k (Tjmoutinho/Lactobacillus): Cysteine and methionine metabolism
Organism: Limosilactobacillus reuteri
10 reactions and 15 genes.
The model file names no subsystems; reactions are grouped by the subsystem or pathway that their identifiers have in BiGG, VMH, KEGG or MetaCyc, so a group may be only a fragment of its pathway.

reaction | equation | compartment | EC | gene rule | PMID
Methylthioadenosine methylthioribohydrolase | H2O + 5-Methylthioadenosine <-> Adenine + 5-Methylthio-D-ribose | cytosol | 3.2.2.16, 3.2.2.9 | 1598_._330_._peg_._1597 and 1598_._330_._peg_._1597 | -
S-Adenosyl-L-homocysteine homocysteinylribohydrolase | H2O + S-Adenosyl-homocysteine <-> Adenine + S-Ribosylhomocysteine | cytosol | 3.2.2.9 | 1598_._330_._peg_._1597 and 1598_._330_._peg_._1597 | -
3-Mercaptolactate:NAD+ oxidoreductase | NAD + 3-Mercaptolactate <-> NADH + H+ + Mercaptopyruvate | cytosol | 1.1.1.27 | 1598_._330_._peg_._1044 or 1598_._330_._peg_._1451 or 1598_._330_._peg_._1784 or 1598_._330_._peg_._1815 or 1598_._330_._peg_._22 or 1598_._330_._peg_._756 or 1598_._330_._peg_._873 | -
2-keto-4-methylthiobutyrate transamination | L-Glutamate + 4-methylthio 2-oxobutyrate <-> 2-Oxoglutarate + L-Methionine | cytosol | 2.6.1.5, 2.6.1.57 | 1598_._330_._peg_._484 | -
5-Methyltetrahydropteroyltri-L-glutamate:L-homocysteine S-methyltransferase | Homocysteine + 5-Methyltetrahydropteroyltri-L-glutamate <-> L-Methionine + Tetrahydropteroyltri-L-glutamate | cytosol | 2.1.1.14 | 1598_._330_._peg_._835 | -
ATP:L-methionine S-adenosyltransferase | H2O + ATP + L-Methionine -> Phosphate + PPi + S-Adenosyl-L-methionine + H+ | cytosol | 2.5.1.6 | 1598_._330_._peg_._1020 | -
S-Adenosyl-L-homocysteine hydrolase | H2O + S-Adenosyl-homocysteine <-> Homocysteine + Adenosine | cytosol | 3.3.1.1 | 1598_._330_._peg_._1370 | -
Succinyl-CoA:L-homoserine O-succinyltransferase | Succinyl-CoA + L-Homoserine -> CoA + O-Succinyl-L-homoserine | cytosol | 2.3.1.46 | 1598_._330_._peg_._71 | -
O3-acetyl-L-serine:hydrogen-sulfide 2-amino-2-carboxyethyltransferase | H2S + O-Acetyl-L-serine -> Acetate + L-Cysteine | cytosol | 2.5.1.47, 2.5.1.65 | 1598_._330_._peg_._70 | -
L-Cysteine hydrogen-sulfide-lyase (deaminating; pyruvate-forming) | H2O + L-Cysteine -> NH3 + Pyruvate + H+ + H2S | cytosol | 4.1.99.1, 4.4.1.1, 4.4.1.28 | 1598_._330_._peg_._1133 | -

Genes: 1598_._330_._peg_._1597, 1598_._330_._peg_._70, 1598_._330_._peg_._835, 1598_._330_._peg_._1133, 1598_._330_._peg_._1020, 1598_._330_._peg_._1044, 1598_._330_._peg_._1451, 1598_._330_._peg_._1784, 1598_._330_._peg_._1815, 1598_._330_._peg_._22, 1598_._330_._peg_._756, 1598_._330_._peg_._873, 1598_._330_._peg_._484, 1598_._330_._peg_._1370, 1598_._330_._peg_._71